One subsystem of iNdis (maureencarey/paradigm), a genome-scale metabolic model of an organism or community that the file does not name: 3 reactions.
The model file names no subsystems; reactions are grouped by the subsystem or pathway that their identifiers have in BiGG, VMH, KEGG or MetaCyc, so a group may be only a fragment of its pathway.

reaction | equation | compartment | EC | gene rule | PMID
Spermidine acetyltransferase | Acetyl-CoA + Spermidine → N1-Acetylspermidine + Coenzyme A + H+ | cytoplasm | 2.3.1.57 | - | -
Aminopeptidase (pro-gly) | H2O + L-Prolinylglycine → Glycine + L-Proline | cytoplasm | - | - | -
Deoxyhypusine synthase  cytosolicmitochondrial | H2O + Ubiquinone 6 + Spermidine → 1 3 Diaminopropane + 4-Aminobutanal + Ubiquinol 6 | cytoplasm | - | - | -

Subsystem: Arginine and proline metabolism